NAD Metabolism in an organism or community that the file does not name
Subsystem of CS_bin_1_pep (JianfengLiu1/Biohydrogen_GEMs_iMeta), a genome-scale metabolic model of an organism or community that the file does not name. It holds 3 reactions and 2 genes.
The model file names no subsystems; reactions are grouped by the subsystem or pathway that their identifiers have in BiGG, VMH, KEGG or MetaCyc, so a group may be only a fragment of its pathway.

- ATP + Deamino-NAD+ + L-Glutamine + H2O -> AMP + L-Glutamate + H+ + NAD+ + Diphosphate in the cytosol. Nicotinate-mononucleotide adenylyltransferase (EC 6.3.5.1), encoded by CS_bin_1_GM000818.
- Phosphate + N Ribosylnicotinamide <-> H+ + Nicotinamide + Alpha-D-Ribose 1-phosphate in the cytosol. Purine nucleoside phosphorylase (EC 2.4.2.1), encoded by CS_bin_1_GM000600.
- H+ + Nicotinate + Alpha-D-Ribose 1-phosphate -> Nicotinate D-ribonucleoside + Phosphate in the cytosol. Nucleotide phosphatase (EC 2.4.2.1), encoded by CS_bin_1_GM000600.